Transport, periplasmatic in Helicobacter pylori NQ315
Subsystem of AGORA2 Helicobacter pylori NQ315, a genome-scale metabolic model of Helicobacter pylori NQ315, version 2.01. It holds 209 reactions.
Reactions are grouped by the subsystem they have in other AGORA2 strains.

reaction | equation | compartment | EC | gene rule | PMID
7A_CZPtex: 7-Aminoclonazepam diffusion extracellular to periplasm | 7-Aminoclonazepam [extracellular] <=> 7-Aminoclonazepam [periplasm] | several | - | - | -
t7ACZPpp: 7-Aminoclonazepam transport, reversible, hypothetical reaction, periplasmatic | 7-Aminoclonazepam [periplasm] <=> 7-Aminoclonazepam [cytoplasm] | several | - | - | -
ACACtex: acetoacetate diffusion extracellular to periplasm | Acetoacetate [extracellular] <=> Acetoacetate [periplasm] | several | - | - | -
ACACt2pp: Acetoacetate Transport via Proton Symport, periplasmatic | Acetoacetate [periplasm] + proton [periplasm] <=> Acetoacetate [cytoplasm] + proton [cytoplasm] | several | - | - | -
ADEtex: Adenine diffusion extracellular to periplasm | Adenine [extracellular] <=> Adenine [periplasm] | several | - | - | -
ADOCBLtex: Adenosylcobalamin diffusion extracellular to periplasm | Adenosylcobalamin [extracellular] <=> Adenosylcobalamin [periplasm] | several | - | - | -
ADOCBLabcpp: Adenosylcobalamin transport via ABC system, periplasmatic | Adenosylcobalamin [periplasm] + ATP [cytoplasm] + Water [cytoplasm] => Adenosylcobalamin [cytoplasm] + ADP [cytoplasm] + proton [cytoplasm] + hydrogenphosphate [cytoplasm] | several | - | - | -
AKGtex: 2-Oxoglutarate diffusion extracellular to periplasm | 2-Oxoglutarate [extracellular] <=> 2-Oxoglutarate [periplasm] | several | - | - | -
AKGt2rpp: 2-oxoglutarate reversible transport via symport, periplasmatic | 2-Oxoglutarate [periplasm] + proton [periplasm] <=> 2-Oxoglutarate [cytoplasm] + proton [cytoplasm] | several | - | - | -
ALAASPtex: L-alanyl-L-aspartate diffusion extracellular to periplasm | L-alanyl-L-aspartate [extracellular] <=> L-alanyl-L-aspartate [periplasm] | several | - | - | -
ALAASPabcpp: L-alanyl-L-aspartate transport via ABC system, periplasmatic | L-alanyl-L-aspartate [periplasm] + ATP [cytoplasm] + Water [cytoplasm] => ADP [cytoplasm] + L-alanyl-L-aspartate [cytoplasm] + proton [cytoplasm] + hydrogenphosphate [cytoplasm] | several | - | - | -
ALAGLNtex: L-alanyl-L-glutamine diffusion extracellular to periplasm | L-alanyl-L-glutamine [extracellular] <=> L-alanyl-L-glutamine [periplasm] | several | - | - | -
ALAGLNabcpp: L-alanyl-L-glutamine transport via ABC system, periplasmatic | L-alanyl-L-glutamine [periplasm] + ATP [cytoplasm] + Water [cytoplasm] => ADP [cytoplasm] + L-alanyl-L-glutamine [cytoplasm] + proton [cytoplasm] + hydrogenphosphate [cytoplasm] | several | - | - | -
ALAGLUtex: L-alanyl-L-glutamate diffusion extracellular to periplasm | L-alanyl-L-glutamate [extracellular] <=> L-alanyl-L-glutamate [periplasm] | several | - | - | -
ALAGLUabcpp: L-alanyl-L-glutamate transport via ABC system, periplasmatic | L-alanyl-L-glutamate [periplasm] + ATP [cytoplasm] + Water [cytoplasm] => ADP [cytoplasm] + L-alanyl-L-glutamate [cytoplasm] + proton [cytoplasm] + hydrogenphosphate [cytoplasm] | several | - | - | -
ALAGLYtex: L-alanylglycine diffusion extracellular to periplasm | L-alanylglycine [extracellular] <=> L-alanylglycine [periplasm] | several | - | - | -
ALAGLYabcpp: L-alanylglycine transport via ABC system, periplasmatic | L-alanylglycine [periplasm] + ATP [cytoplasm] + Water [cytoplasm] => ADP [cytoplasm] + L-alanylglycine [cytoplasm] + proton [cytoplasm] + hydrogenphosphate [cytoplasm] | several | - | - | -
ALAHIStex: L-alanyl-L-histidine diffusion extracellular to periplasm | L-alanyl-L-histidine [extracellular] <=> L-alanyl-L-histidine [periplasm] | several | - | - | -
ALAHISabcpp: L-alanyl-L-histidine transport via ABC system, periplasmatic | L-alanyl-L-histidine [periplasm] + ATP [cytoplasm] + Water [cytoplasm] => ADP [cytoplasm] + L-alanyl-L-histidine [cytoplasm] + proton [cytoplasm] + hydrogenphosphate [cytoplasm] | several | - | - | -
ALALEUtex: L-alanyl-L-leucine diffusion extracellular to periplasm | L-alanyl-L-leucine [extracellular] <=> L-alanyl-L-leucine [periplasm] | several | - | - | -
ALALEUabcpp: L-alanyl-L-leucine transport via ABC system, periplasmatic | L-alanyl-L-leucine [periplasm] + ATP [cytoplasm] + Water [cytoplasm] => ADP [cytoplasm] + L-alanyl-L-leucine [cytoplasm] + proton [cytoplasm] + hydrogenphosphate [cytoplasm] | several | - | - | -
ALATHRtex: L-alanyl-L-threonine diffusion extracellular to periplasm | L-alanyl-L-threonine [extracellular] <=> L-alanyl-L-threonine [periplasm] | several | - | - | -
ALATHRabcpp: L-alanyl-L-threonine transport via ABC system, periplasmatic | L-alanyl-L-threonine [periplasm] + ATP [cytoplasm] + Water [cytoplasm] => ADP [cytoplasm] + L-alanyl-L-threonine [cytoplasm] + proton [cytoplasm] + hydrogenphosphate [cytoplasm] | several | - | - | -
ALA_Ltex: L-alanine diffusion extracellular to periplasm | L-alanine [extracellular] <=> L-alanine [periplasm] | several | - | - | -
ALAt2rpp: L-Alanine Reversible Transport via Proton Symport, periplasmatic | L-alanine [periplasm] + proton [periplasm] <=> L-alanine [cytoplasm] + proton [cytoplasm] | several | - | - | -
ANZPtex: 7-Amino Nitrozepam diffusion extracellular to periplasm | 7-Amino Nitrozepam [extracellular] <=> 7-Amino Nitrozepam [periplasm] | several | - | - | -
tANZPpp: 7-Amino Nitrozepam transport, reversible, hypothetical reaction, periplasmatic | 7-Amino Nitrozepam [periplasm] <=> 7-Amino Nitrozepam [cytoplasm] | several | - | - | -
ARG_Ltex: L-arginine diffusion extracellular to periplasm | L-arginine [extracellular] <=> L-arginine [periplasm] | several | - | - | -
ARGt2pp: L arginine transport in via proton symport, periplasmatic | L-arginine [periplasm] + proton [periplasm] => L-arginine [cytoplasm] + proton [cytoplasm] | several | - | - | -
ASN_Ltex: L-asparagine diffusion extracellular to periplasm | L-asparagine [extracellular] <=> L-asparagine [periplasm] | several | - | - | -
ASNt2rpp: L-asparagine reversible transport via proton symport, periplasmatic | L-asparagine [periplasm] + proton [periplasm] <=> L-asparagine [cytoplasm] + proton [cytoplasm] | several | - | - | -
ASP_Ltex: L-aspartate diffusion extracellular to periplasm | L-aspartate [extracellular] <=> L-aspartate [periplasm] | several | - | - | -
ASPt2rpp: L-aspartate reversible transport via proton symport, periplasmatic | L-aspartate [periplasm] + proton [periplasm] <=> L-aspartate [cytoplasm] + proton [cytoplasm] | several | - | - | -
BTNtex: Biotin diffusion extracellular to periplasm | Biotin [extracellular] <=> Biotin [periplasm] | several | - | - | -
BUTtex: butyrate diffusion extracellular to periplasm | Butyrate [extracellular] <=> Butyrate [periplasm] | several | - | - | -
BUTt2rpp: Butyrate Transport via Proton Symport, Reversible, periplasmatic | Butyrate [periplasm] + proton [periplasm] <=> Butyrate [cytoplasm] + proton [cytoplasm] | several | - | - | -
BZAMt2rpp: Benzamide transport via proton symport, periplasm | Benzamide [periplasm] + proton [periplasm] <=> Benzamide [cytoplasm] + proton [cytoplasm] | several | - | - | -
BZtepp: beta-glucuronidase reaction product export Benzoate, periplasmatic | benzoate [cytoplasm] => benzoate [periplasm] | several | - | - | -
BZtex: benzoate diffusion extracellular to periplasm | benzoate [extracellular] <=> benzoate [periplasm] | several | - | - | -
C02528tex: chenodeoxycholate diffusion extracellular to periplasm | chenodeoxycholate [extracellular] <=> chenodeoxycholate [periplasm] | several | - | - | -
CA2tex: calcium(2+) diffusion extracellular to periplasm | calcium(2+) [extracellular] <=> calcium(2+) [periplasm] | several | 3.6.3.8 | - | -
CAt4ipp: Calcium transport via proton antiport, irreversible, periplasmatic | calcium(2+) [periplasm] + proton [cytoplasm] => calcium(2+) [cytoplasm] + proton [periplasm] | several | - | - | -
CGLYtex: L-cysteinylglycine diffusion extracellular to periplasm | L-cysteinylglycine [extracellular] <=> L-cysteinylglycine [periplasm] | several | - | - | -
CGLYabcpp: L-cysteinylglycine transport via ABC system, periplasmatic | ATP [cytoplasm] + L-cysteinylglycine [periplasm] + Water [cytoplasm] => ADP [cytoplasm] + L-cysteinylglycine [cytoplasm] + proton [cytoplasm] + hydrogenphosphate [cytoplasm] | several | - | - | -
CHLPHNCLtex: Chloramphenicol diffusion extracellular to periplasm | Chloramphenicol [extracellular] <=> Chloramphenicol [periplasm] | several | - | - | -
tCAPpp: Chloramphenicol transport, reversible, hypothetical reaction, periplasmatic | Chloramphenicol [periplasm] <=> Chloramphenicol [cytoplasm] | several | - | - | -
CHOLATEtex: Cholate diffusion extracellular to periplasm | Cholate [extracellular] <=> Cholate [periplasm] | several | - | - | -
CLtex: Chloride diffusion extracellular to periplasm | Chloride [extracellular] <=> Chloride [periplasm] | several | - | - | -
r2137pp: Major Facilitator(MFS) TCDB:2.A.1.14.6, periplasmatic | Chloride [periplasm] <=> Chloride [cytoplasm] | several | - | - | -
CO2tex: carbon dioxide diffusion extracellular to periplasm | Carbon dioxide [extracellular] <=> Carbon dioxide [periplasm] | several | - | - | -
CO2tpp: CO2 Transporter via Diffusion, periplasmatic | Carbon dioxide [periplasm] <=> Carbon dioxide [cytoplasm] | several | - | - | -
COBALT2tex: Co2+ diffusion extracellular to periplasm | Co2+ [extracellular] <=> Co2+ [periplasm] | several | - | - | -
COBALTt5pp: cobalt transport in/out via permease (no H+), periplasmatic | Co2+ [cytoplasm] <=> Co2+ [periplasm] | several | - | - | -
CU2tex: Cu2+ diffusion extracellular to periplasm | Cu2+ [extracellular] <=> Cu2+ [periplasm] | several | - | - | -
Cuabcpp: Copper transport via ABC system, periplasmatic | ATP [cytoplasm] + Cu2+ [periplasm] + Water [cytoplasm] => ADP [cytoplasm] + Cu2+ [cytoplasm] + proton [cytoplasm] + hydrogenphosphate [cytoplasm] | several | - | - | -
CYS_Ltex: L-cysteine diffusion extracellular to periplasm | L-cysteine [extracellular] <=> L-cysteine [periplasm] | several | - | - | -
CYSt2rpp: L-cysteine reversible transport via proton symport, periplasmatic | L-cysteine [periplasm] + proton [periplasm] <=> L-cysteine [cytoplasm] + proton [cytoplasm] | several | - | - | -
CZPtex: Clonazepam diffusion extracellular to periplasm | Clonazepam [extracellular] <=> Clonazepam [periplasm] | several | - | - | -
tCZPpp: Clonazepam transport, reversible, hypothetical reaction, periplasmatic | Clonazepam [periplasm] <=> Clonazepam [cytoplasm] | several | - | - | -
DCHACtex: deoxycholic acid diffusion extracellular to periplasm | deoxycholic acid [extracellular] <=> deoxycholic acid [periplasm] | several | - | - | -
DDCAtex: laurate diffusion extracellular to periplasm | laurate [extracellular] <=> laurate [periplasm] | several | - | - | -
DDCAtpp: Fatty acid (dodecanoate) transport via facilitated irreversible diffusion, periplasmatic | laurate [periplasm] <=> laurate [cytoplasm] | several | - | - | -
DGCHOLtex: glycochenodeoxycholate diffusion extracellular to periplasm | glycochenodeoxycholate [extracellular] <=> glycochenodeoxycholate [periplasm] | several | - | - | -
FE2tex: Fe2+ diffusion extracellular to periplasm | Fe2+ [extracellular] <=> Fe2+ [periplasm] | several | - | - | -
FE2abcpp: iron (II) transport via ABC system, periplasmatic | ATP [cytoplasm] + Fe2+ [periplasm] + Water [cytoplasm] => ADP [cytoplasm] + Fe2+ [cytoplasm] + proton [cytoplasm] + hydrogenphosphate [cytoplasm] | several | - | - | -
FE3tex: Fe3+ diffusion extracellular to periplasm | Fe3+ [extracellular] <=> Fe3+ [periplasm] | several | - | - | -
FE3abcpp: iron (III) transport via ABC system, periplasmatic | ATP [cytoplasm] + Fe3+ [periplasm] + Water [cytoplasm] => ADP [cytoplasm] + Fe3+ [cytoplasm] + proton [cytoplasm] + hydrogenphosphate [cytoplasm] | several | 3.6.3.30 | - | -
FOLtex: Folate diffusion extracellular to periplasm | Folate [extracellular] <=> Folate [periplasm] | several | - | - | -
FOLtpp: FOLt, periplasmatic | Folate [periplasm] + proton [periplasm] <=> Folate [cytoplasm] + proton [cytoplasm] | several | - | - | -
FUMtex: Fumarate diffusion extracellular to periplasm | Fumarate [extracellular] <=> Fumarate [periplasm] | several | - | - | -
FUMt2rpp: fumarate reversible transport via symport, periplasmatic | Fumarate [periplasm] + proton [periplasm] <=> Fumarate [cytoplasm] + proton [cytoplasm] | several | - | - | -
GALtex: D-Galactose diffusion extracellular to periplasm | D-Galactose [extracellular] <=> D-Galactose [periplasm] | several | - | - | -
GALt2_2pp: D-Galactose Transport via Proton Symport, periplasmatic | D-Galactose [periplasm] + 2 proton [periplasm] <=> D-Galactose [cytoplasm] + 2 proton [cytoplasm] | several | - | - | -
GCHOLAtex: Glycocholate diffusion extracellular to periplasm | glycocholate [extracellular] <=> glycocholate [periplasm] | several | - | - | -
GLCNtex: D-gluconate diffusion extracellular to periplasm | D-gluconate [extracellular] <=> D-gluconate [periplasm] | several | - | - | -
GLCNt2rpp: D-gluconate transport via proton symport, reversible, periplasmatic | D-gluconate [periplasm] + proton [periplasm] <=> D-gluconate [cytoplasm] + proton [cytoplasm] | several | - | - | -
GLC_Dtex: D-glucose diffusion extracellular to periplasm | D-glucose [extracellular] <=> D-glucose [periplasm] | several | - | - | -
GLCt2pp: D-glucose transport in via proton symport, periplasmatic | D-glucose [periplasm] + proton [periplasm] => D-glucose [cytoplasm] + proton [cytoplasm] | several | - | - | -
GLN_Ltex: L-glutamine diffusion extracellular to periplasm | L-glutamine [extracellular] <=> L-glutamine [periplasm] | several | - | - | -
GLNabcpp: L-glutamine transport via ABC system, periplasmatic | ATP [cytoplasm] + L-glutamine [periplasm] + Water [cytoplasm] => ADP [cytoplasm] + L-glutamine [cytoplasm] + proton [cytoplasm] + hydrogenphosphate [cytoplasm] | several | 3.6.3.21 | - | -
GLU_Ltex: L-glutamate diffusion extracellular to periplasm | L-glutamate [extracellular] <=> L-glutamate [periplasm] | several | - | - | -
GLUt4rpp: Na+/glutamate symport (reversible), periplasmatic | L-glutamate [periplasm] + Sodium [periplasm] <=> L-glutamate [cytoplasm] + Sodium [cytoplasm] | several | - | - | -
GLYASNtex: Glycyl-L-asparagine diffusion extracellular to periplasm | Glycyl-L-asparagine [extracellular] <=> Glycyl-L-asparagine [periplasm] | several | - | - | -
GLYASNabcpp: Glycyl-L-asparagine transport via ABC system, periplasmatic | ATP [cytoplasm] + Glycyl-L-asparagine [periplasm] + Water [cytoplasm] => ADP [cytoplasm] + Glycyl-L-asparagine [cytoplasm] + proton [cytoplasm] + hydrogenphosphate [cytoplasm] | several | - | - | -
GLYASPtex: Glycyl-L-aspartate diffusion extracellular to periplasm | Glycyl-L-aspartate [extracellular] <=> Glycyl-L-aspartate [periplasm] | several | - | - | -
GLYASPabcpp: Glycyl-L-aspartate transport via ABC system, periplasmatic | ATP [cytoplasm] + Glycyl-L-aspartate [periplasm] + Water [cytoplasm] => ADP [cytoplasm] + Glycyl-L-aspartate [cytoplasm] + proton [cytoplasm] + hydrogenphosphate [cytoplasm] | several | - | - | -
GLYBtex: glycine betaine diffusion extracellular to periplasm | glycine betaine [extracellular] <=> glycine betaine [periplasm] | several | - | - | -
GLYBabcpp: Glycine betaine transport via ABC system, periplasmatic | ATP [cytoplasm] + glycine betaine [periplasm] + Water [cytoplasm] => ADP [cytoplasm] + glycine betaine [cytoplasm] + proton [cytoplasm] + hydrogenphosphate [cytoplasm] | several | - | - | -
GLYCYStex: Gly-Cys diffusion extracellular to periplasm | Gly-Cys [extracellular] <=> Gly-Cys [periplasm] | several | - | - | -
GLYCYSabcpp: Gly-Cys ABC transporter, periplasmatic | ATP [cytoplasm] + Gly-Cys [periplasm] + Water [cytoplasm] => ADP [cytoplasm] + Gly-Cys [cytoplasm] + proton [cytoplasm] + hydrogenphosphate [cytoplasm] | several | - | - | -
GLYGLNtex: Glycyl-L-glutamine diffusion extracellular to periplasm | Glycyl-L-glutamine [extracellular] <=> Glycyl-L-glutamine [periplasm] | several | - | - | -
GLYGLNabcpp: Glycyl-L-glutamine transport via ABC system, periplasmatic | ATP [cytoplasm] + Glycyl-L-glutamine [periplasm] + Water [cytoplasm] => ADP [cytoplasm] + Glycyl-L-glutamine [cytoplasm] + proton [cytoplasm] + hydrogenphosphate [cytoplasm] | several | - | - | -
GLYGLUtex: Glycyl-L-glutamate diffusion extracellular to periplasm | Glycyl-L-glutamate [extracellular] <=> Glycyl-L-glutamate [periplasm] | several | - | - | -
GLYGLUabcpp: Glycyl-L-glutamate transport via ABC system, periplasmatic | ATP [cytoplasm] + Glycyl-L-glutamate [periplasm] + Water [cytoplasm] => ADP [cytoplasm] + Glycyl-L-glutamate [cytoplasm] + proton [cytoplasm] + hydrogenphosphate [cytoplasm] | several | - | - | -
GLYLEUtex: Glycylleucine diffusion extracellular to periplasm | Glycylleucine [extracellular] <=> Glycylleucine [periplasm] | several | - | - | -
GLYLEUPEPT1tcpp: Transport of Glycylleucine by the Apical Pept1 Amino Acid Transporters, periplasmatic | Glycylleucine [periplasm] + proton [periplasm] => Glycylleucine [cytoplasm] + proton [cytoplasm] | several | - | - | -
GLYMETtex: Glycyl-L-methionine diffusion extracellular to periplasm | Glycyl-L-methionine [extracellular] <=> Glycyl-L-methionine [periplasm] | several | - | - | -
GLYMETabcpp: Glycyl-L-methionine transport via ABC system, periplasmatic | ATP [cytoplasm] + Glycyl-L-methionine [periplasm] + Water [cytoplasm] => ADP [cytoplasm] + Glycyl-L-methionine [cytoplasm] + proton [cytoplasm] + hydrogenphosphate [cytoplasm] | several | - | - | -
GLYPHEtex: Glycylphenylalanine diffusion extracellular to periplasm | Glycylphenylalanine [extracellular] <=> Glycylphenylalanine [periplasm] | several | - | - | -
GLYPHEabcpp: Glycyl-L-phenylalanine transport via ABC system, periplasmatic | ATP [cytoplasm] + Glycylphenylalanine [periplasm] + Water [cytoplasm] => ADP [cytoplasm] + Glycylphenylalanine [cytoplasm] + proton [cytoplasm] + hydrogenphosphate [cytoplasm] | several | - | - | -
GLYPROtex: Glycylproline diffusion extracellular to periplasm | Glycylproline [extracellular] <=> Glycylproline [periplasm] | several | - | - | -
GLYPROabcpp: Glycyl-L-proline transport via ABC system, periplasmatic | ATP [cytoplasm] + Glycylproline [periplasm] + Water [cytoplasm] => ADP [cytoplasm] + Glycylproline [cytoplasm] + proton [cytoplasm] + hydrogenphosphate [cytoplasm] | several | - | - | -
GLYTYRtex: Glycyl-L-tyrosine diffusion extracellular to periplasm | Glycyl-L-tyrosine [extracellular] <=> Glycyl-L-tyrosine [periplasm] | several | - | - | -
GLYTYRabcpp: Glycyl-L-tyrosine transport via ABC system, periplasmatic | ATP [cytoplasm] + Glycyl-L-tyrosine [periplasm] + Water [cytoplasm] => ADP [cytoplasm] + Glycyl-L-tyrosine [cytoplasm] + proton [cytoplasm] + hydrogenphosphate [cytoplasm] | several | - | - | -
GLYtex: Glycine diffusion extracellular to periplasm | Glycine [extracellular] <=> Glycine [periplasm] | several | - | - | -
H2Otex: Water diffusion extracellular to periplasm | Water [extracellular] <=> Water [periplasm] | several | - | - | -
H2Otpp: H2O Transport via Diffusion, periplasmatic | Water [periplasm] <=> Water [cytoplasm] | several | - | - | -
H2Stex: Hydrogen sulfide diffusion extracellular to periplasm | Hydrogen sulfide [extracellular] <=> Hydrogen sulfide [periplasm] | several | - | - | -
H2Stpp: h2s transport (diffusion), periplasmatic | Hydrogen sulfide [periplasm] <=> Hydrogen sulfide [cytoplasm] | several | - | - | -
HIS_Ltex: L-histidine diffusion extracellular to periplasm | L-histidine [extracellular] <=> L-histidine [periplasm] | several | - | - | -
HISt2rpp: L-histidine reversible transport via proton symport, periplasmatic | proton [periplasm] + L-histidine [periplasm] <=> proton [cytoplasm] + L-histidine [cytoplasm] | several | - | - | -
HXANtex: Hypoxanthine diffusion extracellular to periplasm | Hypoxanthine [extracellular] <=> Hypoxanthine [periplasm] | several | - | - | -
HYXNtpp: Hypoxanthine Transport, periplasmatic | Hypoxanthine [periplasm] <=> Hypoxanthine [cytoplasm] | several | - | - | -
Htex: proton diffusion extracellular to periplasm | proton [extracellular] <=> proton [periplasm] | several | - | - | -
ILE_Ltex: L-isoleucine diffusion extracellular to periplasm | L-isoleucine [extracellular] <=> L-isoleucine [periplasm] | several | - | - | -
ILEt2rpp: L-isoleucine reversible transport via proton symport, periplasmatic | proton [periplasm] + L-isoleucine [periplasm] <=> proton [cytoplasm] + L-isoleucine [cytoplasm] | several | - | - | -
Ktex: potassium diffusion extracellular to periplasm | potassium [extracellular] <=> potassium [periplasm] | several | - | - | -
Kt1rpp: potassium transport via uniport reversible (facilitated diffusion), periplasmatic | potassium [periplasm] <=> potassium [cytoplasm] | several | - | - | -
ZN2t4pp: ZN2t4, periplasmatic | proton [periplasm] + potassium [periplasm] + Zinc [cytoplasm] <=> proton [cytoplasm] + potassium [cytoplasm] + Zinc [periplasm] | several | - | - | -
ZN2tex: Zinc diffusion extracellular to periplasm | Zinc [extracellular] <=> Zinc [periplasm] | several | - | - | -
LAC_Ltex: L-lactate diffusion extracellular to periplasm | L-lactate [extracellular] <=> L-lactate [periplasm] | several | - | - | -
L_LACt2rpp: L-Lactate Reversible Transport via Proton Symport, periplasmatic | proton [periplasm] + L-lactate [periplasm] <=> proton [cytoplasm] + L-lactate [cytoplasm] | several | - | - | -
LEU_Ltex: L-leucine diffusion extracellular to periplasm | L-leucine [extracellular] <=> L-leucine [periplasm] | several | - | - | -
LEUt2rpp: L-leucine reversible transport via proton symport, periplasmatic | proton [periplasm] + L-leucine [periplasm] <=> proton [cytoplasm] + L-leucine [cytoplasm] | several | - | - | -
M01989tex: Glycodeoxycholic Acid diffusion extracellular to periplasm | Glycodeoxycholic Acid [extracellular] <=> Glycodeoxycholic Acid [periplasm] | several | - | - | -
MAL_Ltex: (S)-malate(2-) diffusion extracellular to periplasm | L-malate [extracellular] <=> L-malate [periplasm] | several | - | - | -
MALNAtpp: na1[c]/malate symporter, periplasmatic | L-malate [periplasm] + Sodium [periplasm] <=> L-malate [cytoplasm] + Sodium [cytoplasm] | several | - | - | -
MALt2rpp: L-malate reversible transport via proton symport, periplasmatic | proton [periplasm] + L-malate [periplasm] <=> proton [cytoplasm] + L-malate [cytoplasm] | several | - | - | -
METALAtex: L-methionyl-L-alanine diffusion extracellular to periplasm | L-methionyl-L-alanine [extracellular] <=> L-methionyl-L-alanine [periplasm] | several | - | - | -
METALAabcpp: L-methionyl-L-alanine transport via ABC system, periplasmatic | ATP [cytoplasm] + Water [cytoplasm] + L-methionyl-L-alanine [periplasm] => ADP [cytoplasm] + proton [cytoplasm] + L-methionyl-L-alanine [cytoplasm] + hydrogenphosphate [cytoplasm] | several | - | - | -
METSOX_R_Ltex: L-methionine-R-sulfoxide diffusion extracellular to periplasm | L-methionine-R-sulfoxide [extracellular] <=> L-methionine-R-sulfoxide [periplasm] | several | - | - | -
METSOX2abcpp: L-methionine R-oxide transport via ABC system, periplasmatic | ATP [cytoplasm] + Water [cytoplasm] + L-methionine-R-sulfoxide [periplasm] => ADP [cytoplasm] + proton [cytoplasm] + L-methionine-R-sulfoxide [cytoplasm] + hydrogenphosphate [cytoplasm] | several | - | - | -
METSOX_S_Ltex: L-Methionine Sulfoxide diffusion extracellular to periplasm | L-Methionine Sulfoxide [extracellular] <=> L-Methionine Sulfoxide [periplasm] | several | - | - | -
METSOX1abcpp: L-methionine S-oxide transport via ABC system, periplasmatic | ATP [cytoplasm] + Water [cytoplasm] + L-Methionine Sulfoxide [periplasm] => ADP [cytoplasm] + proton [cytoplasm] + L-Methionine Sulfoxide [cytoplasm] + hydrogenphosphate [cytoplasm] | several | - | - | -
MET_Dtex: D-Methionine diffusion extracellular to periplasm | D-Methionine [extracellular] <=> D-Methionine [periplasm] | several | - | - | -
METDabcpp: D-methionine transport via ABC system, periplasmatic | ATP [cytoplasm] + Water [cytoplasm] + D-Methionine [periplasm] => ADP [cytoplasm] + proton [cytoplasm] + D-Methionine [cytoplasm] + hydrogenphosphate [cytoplasm] | several | - | - | -
MET_Ltex: L-methionine diffusion extracellular to periplasm | L-methionine [extracellular] <=> L-methionine [periplasm] | several | - | - | -
METabcpp: L-methionine transport via ABC system, periplasmatic | ATP [cytoplasm] + Water [cytoplasm] + L-methionine [periplasm] => ADP [cytoplasm] + proton [cytoplasm] + L-methionine [cytoplasm] + hydrogenphosphate [cytoplasm] | several | - | - | -
MG2tex: magnesium diffusion extracellular to periplasm | magnesium [extracellular] <=> magnesium [periplasm] | several | - | - | -
MG2abcpp: magnesium transport via ABC system, periplasmatic | ATP [cytoplasm] + Water [cytoplasm] + magnesium [periplasm] => ADP [cytoplasm] + proton [cytoplasm] + magnesium [cytoplasm] + hydrogenphosphate [cytoplasm] | several | - | - | -
MGt5pp: magnesium transport in/out via permease (no H+), periplasmatic | magnesium [cytoplasm] <=> magnesium [periplasm] | several | - | - | -
MK8tpp: Menaquinone Secretion/ Uptake (Menaquinone 8), periplasmatic | Menaquinone 8 [cytoplasm] <=> Menaquinone 8 [periplasm] | several | - | - | -
MQN8tex: Menaquinone 8 diffusion extracellular to periplasm | Menaquinone 8 [extracellular] <=> Menaquinone 8 [periplasm] | several | - | - | -
MN2tex: Mn2+ diffusion extracellular to periplasm | Mn2+ [extracellular] <=> Mn2+ [periplasm] | several | - | - | -
MNt2pp: manganese transport in via proton symport, periplasmatic | proton [periplasm] + Mn2+ [periplasm] => proton [cytoplasm] + Mn2+ [cytoplasm] | several | - | - | -
NA1tex: Sodium diffusion extracellular to periplasm | Sodium [extracellular] <=> Sodium [periplasm] | several | - | - | -
NARKpp: nark, periplasmatic | Nitrite [cytoplasm] => Nitrite [periplasm] | several | - | - | -
NO2tex: Nitrite diffusion extracellular to periplasm | Nitrite [extracellular] <=> Nitrite [periplasm] | several | - | - | -
NAt3pp: sodium transport out via proton antiport, periplasmatic | proton [periplasm] + Sodium [cytoplasm] => proton [cytoplasm] + Sodium [periplasm] | several | - | - | -
NCAMt2rpp: Nicotinamide transport by proton symport reversible, periplasmatic | proton [cytoplasm] + Nicotinamide [cytoplasm] <=> proton [periplasm] + Nicotinamide [periplasm] | several | - | - | -
NCAMtex: Nicotinamide diffusion extracellular to periplasm | Nicotinamide [extracellular] <=> Nicotinamide [periplasm] | several | - | - | -
NCHLPHNCLtex: Nitrosochloramphenicol diffusion extracellular to periplasm | Nitrosochloramphenicol [extracellular] <=> Nitrosochloramphenicol [periplasm] | several | - | - | -
tNCAPpp: Nitrosochloramphenicol transport, reversible, hypothetical reaction, periplasmatic | Nitrosochloramphenicol [periplasm] <=> Nitrosochloramphenicol [cytoplasm] | several | - | - | -
NH4tbpp: Transport of Ammonium ion, periplasmatic | Ammonium [periplasm] <=> Ammonium [cytoplasm] | several | - | - | -
NH4tex: Ammonium diffusion extracellular to periplasm | Ammonium [extracellular] <=> Ammonium [periplasm] | several | - | - | -
NI2tex: nickel diffusion extracellular to periplasm | nickel [extracellular] <=> nickel [periplasm] | several | - | - | -
NIabcpp: nickel transport via ABC system, periplasmatic | ATP [cytoplasm] + Water [cytoplasm] + nickel [periplasm] => ADP [cytoplasm] + proton [cytoplasm] + nickel [cytoplasm] + hydrogenphosphate [cytoplasm] | several | - | - | -
NZPtex: Nitrazepam, Benzalin, Neozepam diffusion extracellular to periplasm | Nitrazepam, Benzalin, Neozepam [extracellular] <=> Nitrazepam, Benzalin, Neozepam [periplasm] | several | - | - | -
tNZPpp: Nitrazepam transport, reversible, hypothetical reaction, periplasmatic | Nitrazepam, Benzalin, Neozepam [periplasm] <=> Nitrazepam, Benzalin, Neozepam [cytoplasm] | several | - | - | -
O2t5ipp: O2 transport in via diffusion, periplasmatic | O2 [periplasm] => O2 [cytoplasm] | several | - | - | -
O2tex: O2 diffusion extracellular to periplasm | O2 [extracellular] <=> O2 [periplasm] | several | - | - | -
PHEMEtex: Protoheme diffusion extracellular to periplasm | Protoheme [extracellular] <=> Protoheme [periplasm] | several | - | - | -
HEMEtipp: Heme transport via ABC system, periplasmatic | ATP [cytoplasm] + Water [cytoplasm] + Protoheme [periplasm] => ADP [cytoplasm] + proton [cytoplasm] + Protoheme [cytoplasm] + hydrogenphosphate [cytoplasm] | several | - | - | -
PHE_Ltex: L-phenylalanine diffusion extracellular to periplasm | L-phenylalanine [extracellular] <=> L-phenylalanine [periplasm] | several | - | - | -
PHEt2rpp: L-phenylalanine reversible transport via proton symport, periplasmatic | proton [periplasm] + L-phenylalanine [periplasm] <=> proton [cytoplasm] + L-phenylalanine [cytoplasm] | several | - | - | -
PIMEtex: Pimelate diffusion extracellular to periplasm | Pimelate [extracellular] <=> Pimelate [periplasm] | several | - | - | -
PIMEtrpp: pimelate transport via diffusion, reversible, periplasmatic | Pimelate [periplasm] <=> Pimelate [cytoplasm] | several | - | - | -
PIt6bpp: Transport of Orthophosphate, periplasmatic | proton [periplasm] + hydrogenphosphate [periplasm] <=> proton [cytoplasm] + hydrogenphosphate [cytoplasm] | several | - | - | -
PItex: hydrogenphosphate diffusion extracellular to periplasm | hydrogenphosphate [extracellular] <=> hydrogenphosphate [periplasm] | several | - | - | -
PNTO_Rtex: (R)-Pantothenate diffusion extracellular to periplasm | (R)-Pantothenate [extracellular] <=> (R)-Pantothenate [periplasm] | several | - | - | -
PNTOt4pp: Pantothenate sodium symporter, periplasmatic | Sodium [periplasm] + (R)-Pantothenate [periplasm] => Sodium [cytoplasm] + (R)-Pantothenate [cytoplasm] | several | - | - | -
PPIt2epp: Diphosphate export via proton symport, periplasmatic | proton [cytoplasm] + Diphosphate [cytoplasm] => proton [periplasm] + Diphosphate [periplasm] | several | - | - | -
PPItex: Diphosphate diffusion extracellular to periplasm | Diphosphate [extracellular] <=> Diphosphate [periplasm] | several | - | - | -
PRO_Ltex: L-proline diffusion extracellular to periplasm | L-proline [extracellular] <=> L-proline [periplasm] | several | - | - | -
PROPAT4tepp: Transport of Proline via Pat4, periplasmatic | L-proline [periplasm] <=> L-proline [cytoplasm] | several | - | - | -
PROabcpp: L-proline transport via ABC system, periplasmatic | ATP [cytoplasm] + Water [cytoplasm] + L-proline [periplasm] => ADP [cytoplasm] + proton [cytoplasm] + hydrogenphosphate [cytoplasm] + L-proline [cytoplasm] | several | - | - | -
PROt2pp: L proline transport in via proton symport, periplasmatic | proton [periplasm] + L-proline [periplasm] => proton [cytoplasm] + L-proline [cytoplasm] | several | - | - | -
PROt4pp: Na+/Proline-L Symporter, periplasmatic | Sodium [periplasm] + L-proline [periplasm] => Sodium [cytoplasm] + L-proline [cytoplasm] | several | - | - | -
PTRCtex: Putrescine diffusion extracellular to periplasm | Putrescine [extracellular] <=> Putrescine [periplasm] | several | - | - | -
PTRCt2pp: putrescine transport in via proton symport, periplasmatic | proton [periplasm] + Putrescine [periplasm] => proton [cytoplasm] + Putrescine [cytoplasm] | several | - | - | -
PYDXNtex: Pyridoxine diffusion extracellular to periplasm | Pyridoxine [extracellular] <=> Pyridoxine [periplasm] | several | - | - | -
PYDXNabcpp: Pyridoxine transport via ECF transporter, periplasmatic | ATP [cytoplasm] + Water [cytoplasm] + Pyridoxine [periplasm] => ADP [cytoplasm] + proton [cytoplasm] + hydrogenphosphate [cytoplasm] + Pyridoxine [cytoplasm] | several | - | - | -
PYRtex: pyruvate diffusion extracellular to periplasm | Pyruvate [extracellular] <=> Pyruvate [periplasm] | several | - | - | -
PYRt2rpp: Transport of Pyruvate Reversible via Proton Symport, periplasmatic | proton [periplasm] + Pyruvate [periplasm] <=> proton [cytoplasm] + Pyruvate [cytoplasm] | several | - | - | -
RIBFLVtex: Riboflavin diffusion extracellular to periplasm | Riboflavin [extracellular] <=> Riboflavin [periplasm] | several | - | - | -
RIBFLVt2rpp: riboflavin transport in via proton symport reversible, periplasmatic | proton [periplasm] + Riboflavin [periplasm] <=> proton [cytoplasm] + Riboflavin [cytoplasm] | several | - | - | -
SER_Ltex: L-serine diffusion extracellular to periplasm | L-serine [extracellular] <=> L-serine [periplasm] | several | - | - | -
r2471pp: Major Facilitator (Mfs) Tcdb:2.A.18.8.1, periplasmatic | proton [periplasm] + L-serine [periplasm] => proton [cytoplasm] + L-serine [cytoplasm] | several | - | - | -
r2526pp: Major Facilitator (Mfs) Tcdb:2.A.1.44.1, periplasmatic | L-serine [periplasm] <=> L-serine [cytoplasm] | several | - | - | -
SO4tex: sulfate diffusion extracellular to periplasm | sulfate [extracellular] <=> sulfate [periplasm] | several | - | - | -
SO4t2pp: sulfate transport in via proton symport, periplasmatic | proton [periplasm] + sulfate [periplasm] <=> proton [cytoplasm] + sulfate [cytoplasm] | several | - | - | -
SPMDtex: Spermidine diffusion extracellular to periplasm | Spermidine [extracellular] <=> Spermidine [periplasm] | several | - | - | -
SPMDabcpp: spermidine transport via ABC system, periplasmatic | ATP [cytoplasm] + Water [cytoplasm] + Spermidine [periplasm] => ADP [cytoplasm] + proton [cytoplasm] + hydrogenphosphate [cytoplasm] + Spermidine [cytoplasm] | several | 3.6.3.31 | - | -
SUCCtex: Succinate diffusion extracellular to periplasm | Succinate [extracellular] <=> Succinate [periplasm] | several | - | - | -
SUCCt2rpp: succinate transport via proton symport, periplasmatic | proton [periplasm] + Succinate [periplasm] <=> proton [cytoplasm] + Succinate [cytoplasm] | several | - | - | -
TAURtex: Taurine diffusion extracellular to periplasm | Taurine [extracellular] <=> Taurine [periplasm] | several | - | - | -
TCHOLAtex: Taurocholate diffusion extracellular to periplasm | taurocholate [extracellular] <=> taurocholate [periplasm] | several | - | - | -
TDCHOLAtex: taurochenodeoxycholate diffusion extracellular to periplasm | taurochenodeoxycholate [extracellular] <=> taurochenodeoxycholate [periplasm] | several | - | - | -
TDECHOLAtex: Taurodeoxycholic acid diffusion extracellular to periplasm | Taurodeoxycholic acid [extracellular] <=> Taurodeoxycholic acid [periplasm] | several | - | - | -
THMtex: Thiamin diffusion extracellular to periplasm | Thiamin [extracellular] <=> Thiamin [periplasm] | several | - | - | -
THMt3pp: Thiamine Transport in via Proton Antiport, periplasmatic | proton [cytoplasm] + Thiamin [periplasm] <=> proton [periplasm] + Thiamin [cytoplasm] | several | - | - | -
THYMDtex: Thymidine diffusion extracellular to periplasm | Thymidine [extracellular] <=> Thymidine [periplasm] | several | - | - | -
THMDt2rpp: Thymidine Transport in via Proton Symport Reversible, periplasmatic | proton [periplasm] + Thymidine [periplasm] <=> proton [cytoplasm] + Thymidine [cytoplasm] | several | - | - | -
TTDCAtex: tetradecanoate (n-C14:0) diffusion extracellular to periplasm | tetradecanoate (n-C14:0) [extracellular] <=> tetradecanoate (n-C14:0) [periplasm] | several | - | - | -
TTDCAt2pp: Tetradecanoate transport via proton symport, periplasmatic | proton [periplasm] + tetradecanoate (n-C14:0) [periplasm] => proton [cytoplasm] + tetradecanoate (n-C14:0) [cytoplasm] | several | - | - | -
UREAtex: Urea diffusion extracellular to periplasm | Urea [extracellular] <=> Urea [periplasm] | several | - | - | -
UREAtpp: Urea Transport via Facilitate Diffusion, periplasmatic | Urea [periplasm] <=> Urea [cytoplasm] | several | - | - | -
VAL_Ltex: L-valine diffusion extracellular to periplasm | L-valine [extracellular] <=> L-valine [periplasm] | several | - | - | -
VALt2rpp: L-valine reversible transport via proton symport, periplasmatic | proton [periplasm] + L-valine [periplasm] <=> proton [cytoplasm] + L-valine [cytoplasm] | several | - | - | -